# Carbon fixation pathways in prokaryotes - Flavobacterium psychrophilum 950106-1/1
KEGG pathway fpq00720
Organism: Flavobacterium psychrophilum 950106-1/1 (Prokaryotes > Bacteria > Bacteroidota > Flavobacterium)
Derived from the reference map by orthology, which does not show that the pathway is active here.
Class: Metabolism > Energy metabolism

Reactions
- Acetyl-CoA => Malonyl-CoA. ATP + Acetyl-CoA + HCO3- <=> ADP + Orthophosphate + Malonyl-CoA (R00742, EC 6.4.1.2). Catalysed by acetyl-CoA carboxylase, biotin carboxylase subunit: IB65_12015; acetyl-CoA carboxylase carboxyl transferase subunit alpha: IB65_03000; acetyl-CoA carboxylase carboxyl transferase subunit beta: IB65_01480; acetyl-CoA carboxylase biotin carboxyl carrier protein: IB65_12020.
- (S)-Methylmalonyl-CoA => (R)-Methylmalonyl-CoA. (R)-Methylmalonyl-CoA <=> (S)-Methylmalonyl-CoA (R02765, EC 5.1.99.1). Catalysed by methylmalonyl-CoA/ethylmalonyl-CoA epimerase: IB65_01085.
- (R)-Methylmalonyl-CoA <=> Succinyl-CoA (R00833, EC 5.4.99.2). Catalysed by methylmalonyl-CoA mutase: IB65_05215, IB65_05225.
- Succinate <=> Fumarate. Quinone + Succinate <=> Hydroquinone + Fumarate (R02164, EC 1.3.5.1). Catalysed by succinate dehydrogenase flavoprotein subunit: sdhA (IB65_00405); succinate dehydrogenase iron-sulfur subunit: IB65_00415; succinate dehydrogenase cytochrome b subunit: IB65_00400.
- Fumarate <=> (S)-Malate. (S)-Malate <=> Fumarate + H2O (R01082, EC 4.2.1.2). Catalysed by fumarate hydratase, class II: fumC (IB65_07970).
- Acetoacetyl-CoA => Acetyl-CoA. 2 Acetyl-CoA <=> CoA + Acetoacetyl-CoA (R00238, EC 2.3.1.9). Catalysed by acetyl-CoA C-acetyltransferase: IB65_07865, IB65_03785.
- Oxaloacetate => (S)-Malate. (S)-Malate + NAD+ <=> Oxaloacetate + NADH + H+ (R00342, EC 1.1.1.37). Catalysed by malate dehydrogenase: IB65_02560.
- Succinate => Succinyl-CoA. ATP + Succinate + CoA <=> ADP + Orthophosphate + Succinyl-CoA (R00405, EC 6.2.1.5). Catalysed by succinyl-CoA synthetase alpha subunit: IB65_04475; succinyl-CoA synthetase beta subunit: sucC (IB65_04160).
- 2-Oxoglutarate => Isocitrate. Isocitrate + NADP+ <=> 2-Oxoglutarate + CO2 + NADPH + H+ (R00267, EC 1.1.1.42). Catalysed by isocitrate dehydrogenase: IB65_09350.
- Isocitrate => cis-Aconitate. Isocitrate <=> cis-Aconitate + H2O (R01900, EC 4.2.1.3). Catalysed by aconitate hydratase A / 2-methylisocitrate dehydratase: IB65_05435.
- cis-Aconitate => Citrate. Citrate <=> cis-Aconitate + H2O (R01325, EC 4.2.1.3). Catalysed by aconitate hydratase A / 2-methylisocitrate dehydratase: IB65_05435.
- 10-Formyltetrahydrofolate => 5,10-Methenyltetrahydrofolate. 5,10-Methenyltetrahydrofolate + H2O <=> 10-Formyltetrahydrofolate + H+ (R01655, EC 3.5.4.9). Catalysed by methylenetetrahydrofolate dehydrogenase (NADP+) / methenyltetrahydrofolate cyclohydrolase: IB65_06995.
- 5,10-Methenyltetrahydrofolate => 5,10-Methylenetetrahydrofolate. 5,10-Methylenetetrahydrofolate + NADP+ <=> 5,10-Methenyltetrahydrofolate + NADPH (R01220, EC 1.5.1.5). Catalysed by methylenetetrahydrofolate dehydrogenase (NADP+) / methenyltetrahydrofolate cyclohydrolase: IB65_06995.
- Acetate => Acetyl-CoA. ATP + Acetate + CoA <=> AMP + Diphosphate + Acetyl-CoA (R00235, EC 6.2.1.1). Catalysed by acetyl-CoA synthetase: IB65_04330.
